One subsystem of iJL197 (jclachance/iJL208), a genome-scale metabolic model of an organism or community that the file does not name: 5 reactions and 4 genes.

1. Acyl-(acyl carrier protein):phosphate acyltransferase (C18:0)
   H+ + Octadecanoyl-ACP (n-C18:0ACP) + Phosphate → acyl carrier protein + Octadecanoyl-phosphate (n-C18:0)  (cytosol)
   Genes: plsX

2. Acyl-phosphate:glycerol-3-phosphate acyltransferase (C18:0)
   Glycerol 3-phosphate + Octadecanoyl-phosphate (n-C18:0) → 1-octadecanoyl-sn-glycerol 3-phosphate + H+ + Phosphate  (cytosol)
   Genes: ygiH

3. 1-octadecanoyl-sn-glycerol 3-phosphate O-acyltransferase (n-C18:0), EC 2.3.1.51
   1-octadecanoyl-sn-glycerol 3-phosphate + Octadecanoyl-ACP (n-C18:0ACP) → acyl carrier protein + 1,2-dioctadecanoyl-sn-glycerol 3-phosphate/Phosphatidic acid  (cytosol)
   Genes: Mfl382

4. Phosphatidate phosphatase
   H2O + 1,2-dioctadecanoyl-sn-glycerol 3-phosphate/Phosphatidic acid ⇌ 1,2-Diacyl-sn-glycerol + Phosphate  (cytosol)

5. NAD-dependent glycerol-3-phosphate dehydrogenase, EC 1.1.1.8, 1.1.1.94
   Glycerol 3-phosphate + NAD+ ⇌ Dihydroxyacetone phosphate + H+ + NADH  (cytosol)
   Genes: gpsA

Genes: plsX, Mfl382, ygiH, gpsA

Subsystem: Glycerophospholipid Metabolism